One subsystem of AGORA2 Lactobacillus paracasei subsp paracasei Lpp122, a genome-scale metabolic model of Lactobacillus paracasei subsp paracasei Lpp122, version 2.01: 18 reactions and 2 genes.
Reactions are grouped by the subsystem they have in other AGORA2 strains.

1. Hydrolysis of L-alanyl-L-aspartate, EC 3.4.11.23
   L-alanyl-L-aspartate + H2O ⇌ L-alanine + L-aspartate  (cytoplasm)
   Genes: LPP122_RS09165 or LPP122_RS12605

2. Hydrolysis of L-alanyl-L-glutamine, EC 3.4.11.23
   L-alanyl-L-glutamine + H2O ⇌ L-alanine + L-glutamine  (cytoplasm)
   Genes: LPP122_RS09165 or LPP122_RS12605

3. Hydrolysis of L-alanyl-L-glutamate, EC 3.4.11.23
   L-alanyl-L-glutamate + H2O ⇌ L-alanine + L-glutamate  (cytoplasm)
   Genes: LPP122_RS09165 or LPP122_RS12605

4. Hydrolysis of L-alanylglycine, EC 3.4.11.23
   L-alanylglycine + H2O ⇌ L-alanine + Glycine  (cytoplasm)
   Genes: LPP122_RS09165 or LPP122_RS12605

5. Hydrolysis of L-alanyl-L-histidine, EC 3.4.11.23
   L-alanyl-L-histidine + H2O ⇌ L-alanine + L-histidine  (cytoplasm)
   Genes: LPP122_RS09165 or LPP122_RS12605

6. Hydrolysis of L-alanyl-L-leucine, EC 3.4.11.23
   L-alanyl-L-leucine + H2O ⇌ L-alanine + L-leucine  (cytoplasm)
   Genes: LPP122_RS09165 or LPP122_RS12605

7. Hydrolysis of L-alanyl-L-threonine, EC 3.4.11.23
   L-alanyl-L-threonine + H2O ⇌ L-alanine + L-threonine  (cytoplasm)
   Genes: LPP122_RS09165 or LPP122_RS12605

8. Hydrolysis of L-methionyl-L-alanine, EC 3.4.11.23
   H2O + L-methionyl-L-alanine ⇌ L-alanine + L-methionine  (cytoplasm)
   Genes: LPP122_RS09165 or LPP122_RS12605

9. Hydrolysis of Glycyl-L-methionine, EC 3.4.11.23
   Glycyl-L-methionine + H2O ⇌ Glycine + L-methionine  (cytoplasm)
   Genes: LPP122_RS09165 or LPP122_RS12605

10. Hydrolysis of Glycyl-L-asparagine, EC 3.4.11.23
   Glycyl-L-asparagine + H2O ⇌ L-asparagine + Glycine  (cytoplasm)
   Genes: LPP122_RS09165 or LPP122_RS12605

11. Hydrolysis of Glycyl-L-aspartate, EC 3.4.11.23
   Glycyl-L-aspartate + H2O ⇌ L-aspartate + Glycine  (cytoplasm)
   Genes: LPP122_RS09165 or LPP122_RS12605

12. Hydrolysis of Glycyl-L-glutamine, EC 3.4.11.23
   Glycyl-L-glutamine + H2O ⇌ L-glutamine + Glycine  (cytoplasm)
   Genes: LPP122_RS09165 or LPP122_RS12605

13. Hydrolysis of Glycyl-L-glutamate, EC 3.4.11.23
   Glycyl-L-glutamate + H2O ⇌ L-glutamate + Glycine  (cytoplasm)
   Genes: LPP122_RS09165 or LPP122_RS12605

14. Hydrolysis of Glycylleucine, EC 3.4.11.2
   Glycylleucine + H2O ⇌ Glycine + L-leucine  (cytoplasm)
   Genes: LPP122_RS09165 or LPP122_RS12605

15. Hydrolysis of Glycylphenylalanine, EC 3.4.11.2
   Glycylphenylalanine + H2O ⇌ Glycine + L-phenylalanine  (cytoplasm)
   Genes: LPP122_RS09165 or LPP122_RS12605

16. Hydrolysis of Prolylglycine, EC 3.4.13.18
   Glycylproline + H2O ⇌ Glycine + L-proline  (cytoplasm)
   Genes: LPP122_RS09165 or LPP122_RS12605

17. Hydrolysis of Glycyl-L-tyrosine, EC 3.4.11.23
   Glycyl-L-tyrosine + H2O ⇌ Glycine + L-tyrosine  (cytoplasm)
   Genes: LPP122_RS09165 or LPP122_RS12605

18. Gly-Cys aminopeptidase
   Gly-Cys + H2O → L-cysteine + Glycine  (cytoplasm)
   Genes: LPP122_RS09165 or LPP122_RS12605

Subsystem: Peptide metabolism